Amino acids and related molecules in an organism or community that the file does not name
Subsystem of NP_bin_53_pep (JianfengLiu1/Biohydrogen_GEMs_iMeta), a genome-scale metabolic model of an organism or community that the file does not name. It holds 5 reactions and 2 genes.
The model file names no subsystems; reactions are grouped by the subsystem or pathway that their identifiers have in BiGG, VMH, KEGG or MetaCyc, so a group may be only a fragment of its pathway.

- 4-Imidazolone-5-propanoate + H2O -> N-Formimidoyl-L-glutamate in the cytosol. Imidazolonepropionase (EC 3.5.2.7), encoded by NP_bin_53_GM001110. Rhea 23660, 23661; KEGG R02288; MetaNetX MNXR100896.
- ATP + 2 Glycine -> ADP + Glycylglycine + H+ + Phosphate in the cytosol. L amino acid ligase  L glycine L glycine, no gene assigned. MetaNetX MNXR100956.
- Methanethiol + O-Succinyl-L-homoserine -> H+ + L-Methionine + Succinate in the cytosol. O succinylhomoserine lyase  methanethiol (EC 4.2.99.9), no gene assigned. MetaNetX MNXR104383.
- Hydrogen peroxide + L-Methionine -> H2O + L Methionine S oxide in the cytosol. L methionine S oxide reductase  H2O2, encoded by NP_bin_53_GM001911. MetaNetX MNXR101479.
- L Methionine S oxide + Reduced thioredoxin -> H2O + L-Methionine + Oxidized thioredoxin in the cytosol. L methionine S oxide reductase  trdrd (EC 1.8.4.13, 1.8.4.14), encoded by NP_bin_53_GM001911. KEGG R02025; MetaNetX MNXR101484.